AGORA2 Edwardsiella tarda ATCC 23685: Plant polysaccharide degradation
Organism: Edwardsiella tarda ATCC 23685
3 reactions and 3 genes.

reaction | equation | compartment | EC | gene rule | PMID
GALS3: a-galactosidase (melibiose) | H2O + Melibiose → D-Galactose + D-glucose | cytosol | 3.2.1.22 | 500638.3.peg.2782 or (500638.3.peg.950 and 500638.3.peg.951) | -
STYSGH: a-galactosidase (stachyose) | H2O + Stachyose ⇌ D-Galactose + Raffinose | cytosol | 3.2.1.22 | 500638.3.peg.2782 or (500638.3.peg.950 and 500638.3.peg.951) | -
RAFGH: Raffinose galactohydrolase | H2O + Raffinose → D-Galactose + Sucrose | cytosol | 3.2.1.22 | 500638.3.peg.2782 or (500638.3.peg.950 and 500638.3.peg.951) | -